One subsystem of target_model_Cluster15_nrps (kaist-sbml/gem), a genome-scale metabolic model of an organism or community that the file does not name: 4 reactions and 3 genes.

1. 2,5-dioxopentanoate:NADP+ 5-oxidoreductase
   2,5-dioxopentanoate + NADP+ + H2O <=> NADPH + 2-Oxoglutarate + 2 H+  (cytoplasm)
   Genes: XNR_RS19840

2. ATP:D-ribulose 5-phosphotransferase
   D-Ribulose 5-phosphate + H+ + ADP <=> ATP + D-ribulose  (cytoplasm)
   Genes: XNR_RS16435

3. ATP:L-ribulose 5-phosphotransferase
   ADP + H+ + L-ribulose 5-phosphate(2-) <=> ATP + L-ribulose  (cytoplasm)
   Genes: XNR_RS16435

4. L-Arabinose aldose-ketose-isomerase
   L-ribulose <=> L-Arabinose  (cytoplasm)
   Genes: XNR_RS16430

Genes: XNR_RS16430, XNR_RS19840, XNR_RS16435

Subsystem: Pentose and glucuronate interconversions